# Amino sugar and nucleotide sugar metabolism - Klebsiella pneumoniae subsp. pneumoniae NTUH-K2044 (serotype K1)
KEGG pathway kpu00520
Organism: Klebsiella pneumoniae subsp. pneumoniae NTUH-K2044 (serotype K1) (Prokaryotes > Bacteria > Enterobacteria > Klebsiella)
The steps and any description are KEGG's general ones. This genome's genes are matched to them by orthology.
Class: Metabolism > Glycan biosynthesis and metabolism

UDP-MurNAc biosynthesis, Fru-6P => UDP-MurNAc (module M00995, complete in this genome)
1. D-Fructose 6-phosphate => D-Glucosamine 6-phosphate. L-Glutamine + D-Fructose 6-phosphate <=> L-Glutamate + D-Glucosamine 6-phosphate (R00768, EC 2.6.1.16). Catalysed by glutamine---fructose-6-phosphate transaminase (isomerizing): glmS (KP1_5507).
2. D-Glucosamine 6-phosphate <=> alpha-D-Glucosamine 1-phosphate. alpha-D-Glucosamine 1-phosphate <=> D-Glucosamine 6-phosphate (R02060, EC 5.4.2.10). Catalysed by phosphoglucosamine mutase: glmM (KP1_4895).
3. alpha-D-Glucosamine 1-phosphate => N-Acetyl-alpha-D-glucosamine 1-phosphate. Acetyl-CoA + alpha-D-Glucosamine 1-phosphate <=> CoA + N-Acetyl-alpha-D-glucosamine 1-phosphate (R05332, EC 2.3.1.157). Catalysed by bifunctional UDP-N-acetylglucosamine pyrophosphorylase / glucosamine-1-phosphate N-acetyltransferase: glmU (KP1_5508).
4. N-Acetyl-alpha-D-glucosamine 1-phosphate => UDP-N-acetyl-alpha-D-glucosamine. UTP + N-Acetyl-alpha-D-glucosamine 1-phosphate <=> Diphosphate + UDP-N-acetyl-alpha-D-glucosamine (R00416, EC 2.7.7.23). Catalysed by bifunctional UDP-N-acetylglucosamine pyrophosphorylase / glucosamine-1-phosphate N-acetyltransferase: glmU.
5. UDP-N-acetyl-alpha-D-glucosamine => UDP-N-acetyl-3-(1-carboxyvinyl)-D-glucosamine. Phosphoenolpyruvate + UDP-N-acetyl-alpha-D-glucosamine <=> UDP-N-acetyl-3-(1-carboxyvinyl)-D-glucosamine + Orthophosphate (R00660, EC 2.5.1.7). Catalysed by UDP-N-acetylglucosamine 1-carboxyvinyltransferase: murA (KP1_4910).
6. UDP-N-acetyl-3-(1-carboxyvinyl)-D-glucosamine => UDP-N-acetylmuramate. UDP-N-acetylmuramate + NAD+ <=> UDP-N-acetyl-3-(1-carboxyvinyl)-D-glucosamine + NADH + H+ (R03191, EC 1.3.1.98). Catalysed by UDP-N-acetylmuramate dehydrogenase: murB (KP1_0209). Alternatively: UDP-N-acetylmuramate + NADP+ <=> UDP-N-acetyl-3-(1-carboxyvinyl)-D-glucosamine + NADPH + H+ (R03192, EC 1.3.1.98). Catalysed by UDP-N-acetylmuramate dehydrogenase: murB.

UDP-Glc biosynthesis, Glc => UDP-Glc (module M00549, complete in this genome)
1. alpha-D-Glucose => alpha-D-Glucose 6-phosphate. ATP + alpha-D-Glucose <=> ADP + alpha-D-Glucose 6-phosphate (R01786, EC 2.7.1.2). Catalysed by glucokinase: glk (KP1_3989).
2. alpha-D-Glucose 6-phosphate <=> D-Glucose 1-phosphate. D-Glucose 1-phosphate <=> alpha-D-Glucose 6-phosphate (R00959, EC 5.4.2.2). Catalysed by phosphoglucomutase: pgm (KP1_1664).
3. D-Glucose 1-phosphate <=> UDP-glucose. UTP + D-Glucose 1-phosphate <=> Diphosphate + UDP-glucose (R00289, EC 2.7.7.9). Catalysed by UTP--glucose-1-phosphate uridylyltransferase: galF (KP1_3726), galU (KP1_3315).

GDP-Man biosynthesis, Fru-6P => GDP-Man (module M01000, complete in this genome)
1. D-Fructose 6-phosphate <=> D-Mannose 6-phosphate. D-Mannose 6-phosphate <=> D-Fructose 6-phosphate (R00772, EC 5.3.1.8). Catalysed by mannose-6-phosphate isomerase: manA (KP1_2524).
2. D-Mannose 6-phosphate <=> D-Mannose 1-phosphate (R01818, EC 5.4.2.8). Catalysed by phosphomannomutase: manB (KP1_3702).
3. D-Mannose 1-phosphate <=> GDP-mannose. GTP + D-Mannose 1-phosphate <=> Diphosphate + GDP-mannose (R00885, EC 2.7.7.13). Catalysed by mannose-1-phosphate guanylyltransferase: manC (KP1_3703).

UDP-Gal biosynthesis, Gal => UDP-Gal (module M00554, complete in this genome)
1. alpha-D-Galactose => alpha-D-Galactose 1-phosphate. ATP + alpha-D-Galactose <=> ADP + alpha-D-Galactose 1-phosphate (R01092, EC 2.7.1.6). Catalysed by galactokinase: galK (KP1_1715).
2. alpha-D-Galactose 1-phosphate <=> UDP-alpha-D-galactose. UDP-glucose + alpha-D-Galactose 1-phosphate <=> D-Glucose 1-phosphate + UDP-alpha-D-galactose (R00955, EC 2.7.7.12). Catalysed by UDPglucose--hexose-1-phosphate uridylyltransferase: galT (KP1_1716).

UDP-GlcA/GalA biosynthesis, UDP-Glc => UDP-GlcA => UDP-GalA (module M00999, complete in this genome)
1. UDP-glucose => UDP-glucuronate. UDP-glucose + H2O + 2 NAD+ <=> UDP-glucuronate + 2 NADH + 2 H+ (R00286, EC 1.1.1.22). Catalysed by UDPglucose 6-dehydrogenase: ugd (KP1_3701).
2. UDP-glucuronate <=> UDP-D-galacturonate (R01385, EC 5.1.3.6). Catalysed by UDP-glucuronate 4-epimerase: uge (KP1_3699).

UDP-Galf biosynthesis, UDP-Glc => UDP-Galf (module M01004, complete in this genome)
1. UDP-glucose <=> UDP-alpha-D-galactose (R00291, EC 5.1.3.2). Catalysed by UDP-glucose 4-epimerase: galE (KP1_1717).
2. UDP-alpha-D-galactose <=> UDP-alpha-D-galactofuranose (R00505, EC 5.4.99.9). Catalysed by UDP-galactopyranose mutase: glf (KP1_3695).

Further reactions
* 1,6-Anhydro-N-acetyl-beta-muramate => N-Acetylmuramic acid 6-phosphate. ATP + 1,6-Anhydro-N-acetyl-beta-muramate + H2O <=> ADP + N-Acetylmuramic acid 6-phosphate (R12755, EC 2.7.1.170). Catalysed by anhydro-N-acetylmuramic acid kinase: KP1_3050.
* N-Acetyl-D-glucosamine => N-Acetyl-D-glucosamine 6-phosphate. ATP + N-Acetyl-D-glucosamine <=> ADP + N-Acetyl-D-glucosamine 6-phosphate (R01201, EC 2.7.1.59). Catalysed by N-acetylglucosamine kinase: ycfX (KP1_2110).
* D-Glucosamine 6-phosphate => D-Fructose 6-phosphate. D-Glucosamine 6-phosphate + H2O <=> D-Fructose 6-phosphate + Ammonia (R00765, EC 3.5.99.6). Catalysed by glucosamine-6-phosphate deaminase: nagB (KP1_1650).
* UDP-N-acetyl-alpha-D-glucosamine <=> UDP-N-acetyl-D-mannosamine (R00420, EC 5.1.3.14). Catalysed by UDP-N-acetylglucosamine 2-epimerase (non-hydrolysing): wecB (KP1_0148).
* Chitin => N-Acetyl-D-glucosamine. Chitin + H2O <=> N-Acetyl-D-glucosamine + Chitin (R01206, EC 3.2.1.14). Catalysed by chitinase: KP1_2226.
* N-Acetyl-D-mannosamine 6-phosphate <=> N-Acetyl-D-glucosamine 6-phosphate. N-Acetyl-D-glucosamine 6-phosphate <=> N-Acetyl-D-mannosamine 6-phosphate (R02087, EC 5.1.3.9). Catalysed by N-acylglucosamine-6-phosphate 2-epimerase: nanE (KP1_4938).
* N-Acetyl-D-glucosamine 6-phosphate => D-Glucosamine 6-phosphate. N-Acetyl-D-glucosamine 6-phosphate + H2O <=> D-Glucosamine 6-phosphate + Acetate (R02059, EC 3.5.1.25). Catalysed by N-acetylglucosamine-6-phosphate deacetylase: nagA (KP1_1648).
* N-Acetyl-D-glucosamine => N-Acetyl-D-glucosamine 6-phosphate. Protein N(pi)-phospho-L-histidine + N-Acetyl-D-glucosamine <=> Protein histidine + N-Acetyl-D-glucosamine 6-phosphate (R05199, EC 2.7.1.193). Catalysed by sugar PTS system EIIA component: crr (KP1_4012); N-acetylglucosamine PTS system EIICBA or EIICB component: nagE (KP1_1651).
* Chitin => Chitobiose. Chitin + H2O <=> Chitobiose + Chitin (R02334, EC 3.2.1.14). Catalysed by chitinase: KP1_2226.
* Chitobiose => N-Acetyl-D-glucosamine. Chitobiose + H2O <=> 2 N-Acetyl-D-glucosamine (R00022, EC 3.2.1.52). Catalysed by beta-N-acetylhexosaminidase: nagZ (KP1_2096).
* N-Acetylmuramic acid 6-phosphate <=> N-Acetyl-D-glucosamine 6-phosphate. (R)-Lactate + N-Acetyl-D-glucosamine 6-phosphate <=> N-Acetylmuramic acid 6-phosphate + H2O (R08555, EC 4.2.1.126). Catalysed by N-acetylmuramic acid 6-phosphate etherase: KP1_5410, KP1_2570.
* N-Acetylmuramate => N-Acetylmuramic acid 6-phosphate. N-Acetylmuramate + Protein N(pi)-phospho-L-histidine <=> N-Acetylmuramic acid 6-phosphate + Protein histidine (R08559, EC 2.7.1.192). Catalysed by sugar PTS system EIIA component: crr; N-acetylmuramic acid PTS system EIICB component: KP1_5411.
* alpha-D-Glucose 6-phosphate <=> beta-D-Fructose 6-phosphate (R02740, EC 5.3.1.9). Catalysed by glucose-6-phosphate isomerase: pgi (KP1_0264).
* alpha-D-Glucose 6-phosphate <=> D-Fructose 6-phosphate (R13199, EC 5.3.1.9). Catalysed by glucose-6-phosphate isomerase: pgi.
* D-Glucose 1-phosphate <=> ADP-glucose. ATP + D-Glucose 1-phosphate <=> Diphosphate + ADP-glucose (R00948, EC 2.7.7.27). Catalysed by glucose-1-phosphate adenylyltransferase: glgC (KP1_5129).
* 1,4-beta-D-Xylan => D-Xylose. D-Xylose + 1,4-beta-D-Xylan <=> 1,4-beta-D-Xylan + H2O (R01433, EC 3.2.1.37). Catalysed by xylan 1,4-beta-xylosidase: xynB (KP1_0667).
* UDP-L-arabinose <=> UDP-L-arabinofuranose (R09009, EC 5.4.99.9). Catalysed by UDP-galactopyranose mutase: glf.
* D-Mannose => D-Mannose 6-phosphate. Protein N(pi)-phospho-L-histidine + D-Mannose <=> Protein histidine + D-Mannose 6-phosphate (R02630, EC 2.7.1.191). Catalysed by mannose PTS system EIIA component: KP1_1485; mannose PTS system EIIAB component: manX (KP1_3458); mannose PTS system EIIC component: manY (KP1_3459); mannose PTS system EIID component: manZ (KP1_3460).
* GDP-L-fucose <=> GDP-4-dehydro-6-deoxy-D-mannose. GDP-L-fucose + NADP+ <=> GDP-4-dehydro-6-deoxy-D-mannose + NADPH + H+ (R05692, EC 1.1.1.271). Catalysed by GDP-L-fucose synthase: wcaG (KP1_3709).
* D-Fructose => D-Fructose 6-phosphate. ATP + D-Fructose <=> ADP + D-Fructose 6-phosphate (R00760, EC 2.7.1.4). Catalysed by fructokinase: yajF (KP1_1197), KP1_1434, KP1_4345.
* D-Glucose => alpha-D-Glucose 6-phosphate. Protein N(pi)-phospho-L-histidine + D-Glucose <=> Protein histidine + alpha-D-Glucose 6-phosphate (R02738, EC 2.7.1.199). Catalysed by sugar PTS system EIIA component: crr; glucose PTS system EIICB or EIICBA component: ptsG (KP1_2090); maltose/glucose PTS system EIICB component: malX (KP1_2520).

Other genes on the map
* wecC (KP1_0149): UDP-N-acetyl-D-mannosaminuronate dehydrogenase [K02472; EC 1.1.1.336]
* KP1_5182: hypothetical protein [K10011; EC 2.1.2.13, 1.1.1.305]
* yfbE (KP1_5185): putative aminotransferase [K07806; EC 2.6.1.87]
* yfbF (KP1_5184): putative sugar transferase [K10012; EC 2.4.2.53]
* KP1_5181: hypothetical protein [K13014; EC 3.5.1.-]
* gmd (KP1_3711): GDP-D-mannose dehydratase [K01711; EC 4.2.1.47]

Modules complete in this genome
* UDP-Glc biosynthesis, Glc => UDP-Glc (M00549)
* UDP-Gal biosynthesis, Gal => UDP-Gal (M00554)
* UDP-GlcNAc biosynthesis, prokaryotes, Fru-6P => UDP-GlcNAc (M00909)
* UDP-MurNAc biosynthesis, Fru-6P => UDP-MurNAc (M00995)
* UDP-GlcA/GalA biosynthesis, UDP-Glc => UDP-GlcA => UDP-GalA (M00999)
* UDP-Galf biosynthesis, UDP-Glc => UDP-Galf (M01004)
* GDP-Man biosynthesis, Fru-6P => GDP-Man (M01000)
